SRR9222241.asm1 (Gibbons-Lab/2021_microbiome_course_data): Carbohydrate Metabolism
Organism: an organism or community that the file does not name
10 reactions and 9 genes.
The model file names no subsystems; reactions are grouped by the subsystem or pathway that their identifiers have in BiGG, VMH, KEGG or MetaCyc, so a group may be only a fragment of its pathway.

1. 6-phospho-beta-galactosidase (6PGALSZ_1)
   H2O + Lactose-6-phosphate ⇌ D-Galactose 6-phosphate + Beta-D-Glucose  (cytosol)
   Genes: k79_111_2

2. ATP D-glucose 6-phosphotransferase (GLCBPP)
   ATP + Beta-D-Glucose → ADP + Beta D glucose 6 phosphate + H+  (cytosol)
   Genes: k79_108_54

3. Arbutin 6-phosphate glucohydrolase (AB6PGH_1)
   Arbutin 6-phosphate + H2O → Beta D glucose 6 phosphate + Hydroquinone  (cytosol)
   Genes: k79_113_8

4. N-acetyl-D-mannosamine kinase (AMANK_1)
   N-Acetyl-D-mannosamine + ATP → N-Acetyl-D-mannosamine 6-phosphate + ADP + H+  (cytosol)
   Genes: k79_113_194

5. Aldose 1-epimerase (GalMr), EC 5.1.3.3
   Alpha D-glucose ⇌ D-Glucose  (cytosol)
   Genes: k79_32_49

6. Hexokinase (D-glucose:ATP) (HEX1_1)
   ATP + D-Glucose → ADP + D-Glucose 6-phosphate + H+  (cytosol)
   Genes: k79_108_54

7. Hexokinase (D-fructose:ATP) (HEX7_1)
   ATP + D-Fructose → ADP + D-Fructose 6-phosphate + H+  (cytosol)
   Genes: k79_76_127

8. Phosphoglycolate phosphatase (PGLYCP_1)
   2-Phosphoglycolate + H2O → Glycolate + Phosphate  (cytosol)
   Genes: k79_97_13

9. Ribokinase reversible (RBK2)
   ATP + D-Ribose → ADP + Alpha-D-Ribose 5-phosphate + H+  (cytosol)
   Genes: k79_113_139

10. Tagatose-6-phosphate kinase (T6PK)
   ATP + D-Tagatose 6-phosphate → ADP + D-Tagatose 1,6-biphosphate + H+  (cytosol)
   Genes: k79_111_41

Genes: k79_111_2, k79_113_8, k79_113_194, k79_108_54, k79_32_49, k79_76_127, k79_97_13, k79_113_139, k79_111_41